One subsystem of Path2Models BMID000000142620, a genome-scale metabolic model of Listeria monocytogenes J0161: 3 reactions and 1 gene.
The model assigns no subsystems; reactions are grouped by the KEGG pathway of their KEGG reaction, so a group may be only a fragment of its pathway. Arrows are two-way because the pipeline did not curate directions.

1. R05657, EC 2.1.1.-
   1-phenanthrol + CH3-R <-> L-argininium(1+) + 1-methoxyphenanthrene  (intracellular)
   Genes: LMOG_02825

2. R09180, EC 2.1.1.-
   CH3-R + 1-Hydroxy-6-methoxypyrene <-> 1,6-Dimethoxypyrene + L-argininium(1+)  (intracellular)
   Genes: LMOG_02825

3. R09177, EC 2.1.1.-
   H(+) + S-adenosyl-L-homocysteine + 1-Methoxypyrene <-> S-adenosyl-L-methionine + 1-Hydroxypyrene  (intracellular)
   Genes: LMOG_02825

Subsystem: Polycyclic aromatic hydrocarbon degradation